AGORA2 Staphylococcus aureus M1481: Transport, extracellular (part 2 of 2)
Organism: Staphylococcus aureus M1481
190 reactions and 146 genes.

89. Glycyl-L-proline transport via ABC system (GLYPROabc)
   ATP [cytosol] + Glycylproline [extracellular space] + H2O [cytosol] → ADP [cytosol] + Glycylproline [cytosol] + H+ [cytosol] + phosphate [cytosol]
   Genes: (UEA_RS06230 or UEA_RS06210) or (UEA_RS06240 or UEA_RS06200) or (UEA_RS06225 or UEA_RS06205) or UEA_RS13790 or (UEA_RS06215 or UEA_RS16115 or UEA_RS06220)

90. Glycyl-L-tyrosine transport via ABC system (GLYTYRabc)
   ATP [cytosol] + Glycyl-L-tyrosine [extracellular space] + H2O [cytosol] → ADP [cytosol] + Glycyl-L-tyrosine [cytosol] + H+ [cytosol] + phosphate [cytosol]
   Genes: (UEA_RS06230 or UEA_RS06210) or (UEA_RS06200 or UEA_RS06240) or (UEA_RS06225 or UEA_RS06205) or UEA_RS13790 or (UEA_RS16115 or UEA_RS06220 or UEA_RS06215)

91. Glycine Reversible Transport via Proton Symport (GLYt2r)
   Glycine [extracellular space] + H+ [extracellular space] ⇌ Glycine [cytosol] + H+ [cytosol]
   Genes: 1158497.3.1131_7.peg or 1158497.3.1906_7.peg

92. H2O Transport via Diffusion (H2Ot)
   H2O [extracellular space] ⇌ H2O [cytosol]

93. h2s transport (diffusion) (H2St)
   Hydrogen sulfide [extracellular space] ⇌ Hydrogen sulfide [cytosol]

94. Heme transport via ABC system (HEMEti), EC 3.6.3.41
   ATP [cytosol] + H2O [cytosol] + Protoheme [extracellular space] → ADP [cytosol] + H+ [cytosol] + Protoheme [cytosol] + phosphate [cytosol]
   Genes: UEA_RS12385 and UEA_RS12390 and (UEA_RS12395 or UEA_RS15520 or UEA_RS06445)

95. Mercury (Hg+2) ABC transporter (HG2abc)
   ATP [cytosol] + H2O [cytosol] + Hg2+ [cytosol] → ADP [cytosol] + H+ [cytosol] + Hg2+ [extracellular space] + phosphate [cytosol]
   Genes: UEA_RS14230

96. Transport of L-Histidine by Y+ Transporter (HISCAT1)
   L-histidine [cytosol] ⇌ L-histidine [extracellular space]
   Genes: 1158497.3.1785_16.peg

97. L-isoleucine reversible transport via proton symport (ILEt2r)
   H+ [extracellular space] + L-isoleucine [extracellular space] ⇌ H+ [cytosol] + L-isoleucine [cytosol]
   Genes: UEA_RS16450 or UEA_RS08285 or UEA_RS15870

98. Transport of L-Isoleucine  via Sodium Symport (ILEt4)
   L-isoleucine [extracellular space] + Sodium [extracellular space] → L-isoleucine [cytosol] + Sodium [cytosol]
   Genes: 1158497.3.842_27.peg

99. Inosine Transport in via Proton Symport, Reversible (INSt2)
   H+ [extracellular space] + Inosine [extracellular space] ⇌ H+ [cytosol] + Inosine [cytosol]
   Genes: UEA_RS04135

100. Lactose transport via PEP:Pyr PTS (LACpts), EC 2.8.3.1
   Lactose [extracellular space] + Phosphoenolpyruvate [cytosol] → Lactose 6-phosphate [cytosol] + Pyruvate [cytosol]
   Genes: UEA_RS12460 or UEA_RS12465 or UEA_RS12460

101. L-leucine reversible transport via proton symport (LEUt2r)
   H+ [extracellular space] + L-leucine [extracellular space] ⇌ H+ [cytosol] + L-leucine [cytosol]
   Genes: UEA_RS16450 or UEA_RS08285 or UEA_RS15870

102. Transport of L-Leucine via Sodium Symport (LEUt4)
   L-leucine [extracellular space] + Sodium [extracellular space] → L-leucine [cytosol] + Sodium [cytosol]
   Genes: 1158497.3.842_27.peg

103. L-lysine transport out via proton antiport (cytoplasm to extracellular) (LYSt3)
   H+ [extracellular space] + L-lysine [cytosol] → H+ [cytosol] + L-lysine [extracellular space]
   Genes: UEA_RS05525

104. L-Lactate Reversible Transport via Proton Symport (L_LACt2r)
   H+ [extracellular space] + L-lactate [extracellular space] ⇌ H+ [cytosol] + L-lactate [cytosol]
   Genes: UEA_RS13300 or UEA_RS15495

105. na1[c]/malate symporter (MALNAt)
   L-malate [extracellular space] + Sodium [extracellular space] ⇌ L-malate [cytosol] + Sodium [cytosol]
   Genes: UEA_RS14910

106. L-malate reversible transport via proton symport (MALt2r)
   H+ [extracellular space] + L-malate [extracellular space] ⇌ H+ [cytosol] + L-malate [cytosol]
   Genes: UEA_RS14910

107. maltohexaose transport via ABC system (MALTHXabc)
   ATP [cytosol] + H2O [cytosol] + Maltohexaose [extracellular space] → ADP [cytosol] + H+ [cytosol] + Maltohexaose [cytosol] + phosphate [cytosol]
   Genes: UEA_RS16015 or UEA_RS16020 or UEA_RS16005 or UEA_RS16010

108. Maltotriose transport via ABC system (MALTTRabc), EC 3.6.3
   ATP [cytosol] + H2O [cytosol] + maltotriose [extracellular space] → ADP [cytosol] + H+ [cytosol] + maltotriose [cytosol] + phosphate [cytosol]
   Genes: UEA_RS16015 and UEA_RS16005 and UEA_RS16010 and UEA_RS16020

109. maltose transport via ABC system (MALTabc), EC 3.6.3.19
   ATP [cytosol] + H2O [cytosol] + Maltose [extracellular space] → ADP [cytosol] + H+ [cytosol] + Maltose [cytosol] + phosphate [cytosol]
   Genes: UEA_RS16005 or UEA_RS16005 or (UEA_RS16015 and UEA_RS16010 and UEA_RS16020)

110. maltose transport via PEP:Pyr PTS (MALTpts)
   Maltose [extracellular space] + Phosphoenolpyruvate [cytosol] → Maltose 6-phosphate [cytosol] + Pyruvate [cytosol]
   Genes: UEA_RS16140 and unknown gene and UEA_RS16140 and UEA_RS06675

111. Mannose-6-phosphate transport via phosphate antiport (MAN6Pt6_2)
   D-Mannose 6-phosphate [extracellular space] + 2 phosphate [cytosol] → D-Mannose 6-phosphate [cytosol] + 2 phosphate [extracellular space]
   Genes: UEA_RS16045

112. mannose transport via ABC transporter (MANabc)
   ATP [cytosol] + H2O [cytosol] + D-Mannose [extracellular space] → ADP [cytosol] + H+ [cytosol] + D-Mannose [cytosol] + phosphate [cytosol]

113. D-mannose transport via PEP:Pyr PTS (MANpts)
   D-Mannose [extracellular space] + Phosphoenolpyruvate [cytosol] → D-Mannose 6-phosphate [cytosol] + Pyruvate [cytosol]
   Genes: unknown gene and UEA_RS14650 and UEA_RS06675 and UEA_RS14650 and UEA_RS14650

114. L-methionyl-L-alanine transport via ABC system (METALAabc)
   ATP [cytosol] + H2O [cytosol] + L-methionyl-L-alanine [extracellular space] → ADP [cytosol] + H+ [cytosol] + L-methionyl-L-alanine [cytosol] + phosphate [cytosol]
   Genes: (UEA_RS06210 or UEA_RS06230) or (UEA_RS06240 or UEA_RS06200) or (UEA_RS06225 or UEA_RS06205) or UEA_RS13790 or (UEA_RS06215 or UEA_RS06220 or UEA_RS16115)

115. D-methionine transport via ABC system (METDabc)
   ATP [cytosol] + H2O [cytosol] + D-Methionine [extracellular space] → ADP [cytosol] + H+ [cytosol] + D-Methionine [cytosol] + phosphate [cytosol]
   Genes: (UEA_RS17085 or UEA_RS05590) and unknown gene and (UEA_RS17090 or UEA_RS05595)

116. L-methionine S-oxide transport via ABC system (METSOX1abc)
   ATP [cytosol] + H2O [cytosol] + L-Methionine Sulfoxide [extracellular space] → ADP [cytosol] + H+ [cytosol] + L-Methionine Sulfoxide [cytosol] + phosphate [cytosol]
   Genes: (UEA_RS17085 or UEA_RS05590) and unknown gene and (UEA_RS05595 or UEA_RS17090)

117. L-methionine R-oxide transport via ABC system (METSOX2abc)
   ATP [cytosol] + H2O [cytosol] + L-methionine-R-sulfoxide [extracellular space] → ADP [cytosol] + H+ [cytosol] + L-methionine-R-sulfoxide [cytosol] + phosphate [cytosol]
   Genes: (UEA_RS05590 or UEA_RS17085) and (UEA_RS05595 or UEA_RS17090) and unknown gene

118. L-methionine transport via ABC system (METabc)
   ATP [cytosol] + H2O [cytosol] + L-methionine [extracellular space] → ADP [cytosol] + H+ [cytosol] + L-methionine [cytosol] + phosphate [cytosol]
   Genes: 1158497.3.2149_28.peg or 1158497.3.2151_26.peg or 1158497.3.2606_23.peg or 1158497.3.2607_24.peg or 1158497.3.296_23.peg

119. L-methionine reversible transport via proton symport (METt2r)
   H+ [extracellular space] + L-methionine [extracellular space] ⇌ H+ [cytosol] + L-methionine [cytosol]
   Genes: 1158497.3.1795.peg

120. Menaquinone Secretion/ Uptake (Menaquinone 8) (MK8t)
   Menaquinone 8 [cytosol] ⇌ Menaquinone 8 [extracellular space]

121. mannitol transport via PEP:Pyr PTS (MNLpts)
   D-Mannitol [extracellular space] + Phosphoenolpyruvate [cytosol] → D-Mannitol 1-phosphate [cytosol] + Pyruvate [cytosol]
   Genes: UEA_RS12250 and UEA_RS06675 and UEA_RS12260 and unknown gene and UEA_RS12250

122. manganese transport via ABC system (MNabc), EC 3.6.3.35
   ATP [cytosol] + H2O [cytosol] + Mn2+ [extracellular space] → ADP [cytosol] + H+ [cytosol] + Mn2+ [cytosol] + phosphate [cytosol]
   Genes: UEA_RS04675 and UEA_RS04680 and unknown gene and UEA_RS04685

123. manganese transport in via proton symport (MNt2)
   H+ [extracellular space] + Mn2+ [extracellular space] → H+ [cytosol] + Mn2+ [cytosol]
   Genes: UEA_RS06780

124. Menaquinone 7 secretion (MQN7te)
   Menaquinone 7 [cytosol] → Menaquinone 7 [extracellular space]

125. Nicotinic acid transport by proton symport reversible (NACt2r)
   H+ [cytosol] + Nicotinate [cytosol] ⇌ H+ [extracellular space] + Nicotinate [extracellular space]

126. sodium transport out via proton antiport (NAt3)
   H+ [extracellular space] + Sodium [cytosol] → H+ [cytosol] + Sodium [extracellular space]
   Genes: (UEA_RS13655 or UEA_RS04665 or UEA_RS06310) or (unknown gene and (UEA_RS06310 or UEA_RS04665 or UEA_RS13655))

127. Nicotinamide transport by proton symport reversible (NCAMt2r)
   H+ [cytosol] + Nicotinamide [cytosol] ⇌ H+ [extracellular space] + Nicotinamide [extracellular space]

128. Transport of Ammonium ion (NH4tb), EC 3.2.1.18
   Ammonium [extracellular space] ⇌ Ammonium [cytosol]

129. nickel transport via ABC system (NIabc), EC 3.6.3.24
   ATP [cytosol] + H2O [cytosol] + nickel [extracellular space] → ADP [cytosol] + H+ [cytosol] + nickel [cytosol] + phosphate [cytosol]
   Genes: UEA_RS14925

130. nitrate transport in via proton symport (NO3t2)
   H+ [extracellular space] + Nitrate [extracellular space] → H+ [cytosol] + Nitrate [cytosol]
   Genes: UEA_RS13400

131. nitrate transport in via nitrite antiport (NO3t7)
   Nitrite [cytosol] + Nitrate [extracellular space] → Nitrite [extracellular space] + Nitrate [cytosol]
   Genes: 1158497.3.1857_15.peg

132. O2 transport in via diffusion (O2t5i)
   O2 [extracellular space] → O2 [cytosol]

133. Lead (Pb+2) ABC transporter (PBt)
   ATP [cytosol] + H2O [cytosol] + Lead [cytosol] → ADP [cytosol] + H+ [cytosol] + Lead [extracellular space] + phosphate [cytosol]
   Genes: UEA_RS14230

134. pimelate transport via diffusion, reversible (PIMEtr)
   Pimelate [extracellular space] ⇌ Pimelate [cytosol]

135. phosphate transport via ABC system (PIabc), EC 3.6.3.27
   ATP [cytosol] + H2O [cytosol] + phosphate [extracellular space] → ADP [cytosol] + H+ [cytosol] + 2 phosphate [cytosol]
   Genes: UEA_RS08180 and UEA_RS08185 and UEA_RS08190 and UEA_RS08195

136. PIt6b irreversible (PIt6bi)
   H+ [extracellular space] + phosphate [extracellular space] → H+ [cytosol] + phosphate [cytosol]
   Genes: UEA_RS04840

137. PIt7ir
   3 Sodium [extracellular space] + phosphate [extracellular space] → 3 Sodium [cytosol] + phosphate [cytosol]
   Genes: UEA_RS15470

138. Pantothenate sodium symporter (PNTOt4)
   Sodium [extracellular space] + (R)-Pantothenate [extracellular space] → Sodium [cytosol] + (R)-Pantothenate [cytosol]
   Genes: 1158497.3.1388_1.peg

139. Diphosphate export via proton symport (PPIt2e)
   H+ [cytosol] + Diphosphate [cytosol] → H+ [extracellular space] + Diphosphate [extracellular space]
   Genes: UEA_RS04840

140. Transport of Proline via Pat4 (PROPAT4te)
   L-proline [extracellular space] ⇌ L-proline [cytosol]
   Genes: UEA_RS04395

141. L proline transport in via proton symport (PROt2)
   H+ [extracellular space] + L-proline [extracellular space] → H+ [cytosol] + L-proline [cytosol]
   Genes: UEA_RS04395

142. Na+/Proline-L Symporter (PROt4)
   Sodium [extracellular space] + L-proline [extracellular space] → Sodium [cytosol] + L-proline [cytosol]
   Genes: UEA_RS11110

143. Putrescine-ABC transport (PTRCabc), EC 3.6.3.31
   ATP [cytosol] + H2O [cytosol] + Putrescine [extracellular space] → ADP [cytosol] + H+ [cytosol] + phosphate [cytosol] + Putrescine [cytosol]
   Genes: unknown gene and UEA_RS06760 and UEA_RS06750 and UEA_RS06755 and unknown genes and UEA_RS06765

144. riboflavin transport in via proton symport reversible (RIBFLVt2r)
   H+ [extracellular space] + Riboflavin [extracellular space] ⇌ H+ [cytosol] + Riboflavin [cytosol]
   Genes: UEA_RS08650

145. salicin transport via PEP:Pyr PTS (SALCpts)
   Phosphoenolpyruvate [cytosol] + Salicin [extracellular space] → Pyruvate [cytosol] + Salicin 6-phosphate [cytosol]
   Genes: unknown genes and UEA_RS06675 and unknown genes

146. D sorbitol transport via PEPPyr PTS (SBTpts)
   Phosphoenolpyruvate [cytosol] + D-glucitol [extracellular space] → Pyruvate [cytosol] + D-Sorbitol 6-phosphate [cytosol]
   Genes: unknown genes and UEA_RS06675

147. L-serine reversible transport via proton symport (SERt2r)
   H+ [extracellular space] + L-serine [extracellular space] ⇌ H+ [cytosol] + L-serine [cytosol]
   Genes: UEA_RS13650 or UEA_RS09675

148. Siroheme transport via ABC system (SHEMEabc)
   ATP [cytosol] + H2O [cytosol] + Siroheme [extracellular space] → ADP [cytosol] + H+ [cytosol] + phosphate [cytosol] + Siroheme [cytosol]

149. sulfate transport in via proton symport (SO4t2)
   H+ [extracellular space] + sulfate [extracellular space] ⇌ H+ [cytosol] + sulfate [cytosol]

150. spermidine transport via ABC system (SPMDabc), EC 3.6.3.31
   ATP [cytosol] + H2O [cytosol] + Spermidine [extracellular space] → ADP [cytosol] + H+ [cytosol] + phosphate [cytosol] + Spermidine [cytosol]
   Genes: UEA_RS06765 and unknown genes and UEA_RS06750 and UEA_RS06755 and UEA_RS06760 and unknown gene

151. succinate transport via proton symport (SUCCt2r)
   H+ [extracellular space] + Succinate [extracellular space] ⇌ H+ [cytosol] + Succinate [cytosol]

152. sucrose transport via PEP:Pyr PTS (SUCpts), EC 2.7.1.69
   Phosphoenolpyruvate [cytosol] + Sucrose [extracellular space] → Pyruvate [cytosol] + Sucrose 6-phosphate [cytosol]
   Genes: UEA_RS13355 and UEA_RS06675 and UEA_RS13355 and unknown gene

153. Thymidine Transport in via Proton Symport Reversible (THMDt2r)
   H+ [extracellular space] + Thymidine [extracellular space] ⇌ H+ [cytosol] + Thymidine [cytosol]
   Genes: UEA_RS04135

154. Thymidine Transport in via Sodium Symport (THMDt4)
   Sodium [extracellular space] + Thymidine [extracellular space] → Sodium [cytosol] + Thymidine [cytosol]
   Genes: UEA_RS16485

155. thiamine transport via ABC system (THMabc)
   ATP [cytosol] + H2O [cytosol] + Thiamin [extracellular space] → ADP [cytosol] + H+ [cytosol] + phosphate [cytosol] + Thiamin [cytosol]

156. Thiamine Transprot (Passive - Red Blood Cell) (THMtrbc)
   Thiamin [extracellular space] ⇌ Thiamin [cytosol]

157. Trimethylamine N-oxide transport via proton symport, reversible (TMAOt2r)
   H+ [extracellular space] + Trimethylamine N-oxide [extracellular space] ⇌ H+ [cytosol] + Trimethylamine N-oxide [cytosol]

158. Trimethylamine transport via proton symport, reversible (TMAt2r)
   H+ [extracellular space] + trimethylamine [extracellular space] ⇌ H+ [cytosol] + trimethylamine [cytosol]

159. trehalose transport via PEP:Pyr PTS (TREpts), EC 2.7.1.69
   Phosphoenolpyruvate [cytosol] + Trehalose [extracellular space] → Pyruvate [cytosol] + alpha,alpha-Trehalose 6-phosphate [cytosol]
   Genes: UEA_RS17140 and UEA_RS06675 and UEA_RS17140 and unknown gene

160. uracil transport in via proton symport (URAt2)
   H+ [extracellular space] + uracil [extracellular space] → H+ [cytosol] + uracil [cytosol]
   Genes: UEA_RS07250

161. Urea Transport via Facilitate Diffusion (UREAt)
   Urea [extracellular space] ⇌ Urea [cytosol]
   Genes: UEA_RS12910

162. Uridine Transport in via Proton Symport Reversible (URIt2r)
   H+ [extracellular space] + Uridine [extracellular space] ⇌ H+ [cytosol] + Uridine [cytosol]
   Genes: UEA_RS04135

163. Uridine Transport in via Sodium Symport (URIt4)
   Sodium [extracellular space] + Uridine [extracellular space] → Sodium [cytosol] + Uridine [cytosol]
   Genes: UEA_RS16485

164. L-valine reversible transport via proton symport (VALt2r)
   H+ [extracellular space] + L-valine [extracellular space] ⇌ H+ [cytosol] + L-valine [cytosol]
   Genes: UEA_RS15870 or UEA_RS16450 or UEA_RS08285

165. L-Valine Transport in via Sodium Symport (VALt4)
   Sodium [extracellular space] + L-valine [extracellular space] → Sodium [cytosol] + L-valine [cytosol]
   Genes: 1158497.3.842_27.peg

166. xanthine transport in via proton symport (XANt2)
   H+ [extracellular space] + Xanthine [extracellular space] → H+ [cytosol] + Xanthine [cytosol]
   Genes: 1158497.3.2558.peg

167. zinc transport via ABC system (ZNabc), EC 3.6.3.5
   ATP [cytosol] + H2O [cytosol] + Zinc [extracellular space] → ADP [cytosol] + H+ [cytosol] + phosphate [cytosol] + Zinc [cytosol]
   Genes: unknown gene and UEA_RS08995 and UEA_RS09000

168. Major Facilitator (Mfs) Tcdb:2.A.18.6.3 (r1144)
   L-glutamate [extracellular space] + Sodium [extracellular space] → L-glutamate [cytosol] + Sodium [cytosol]
   Genes: UEA_RS13190

169. Free Diffusion (r1421)
   formaldehyde [extracellular space] ⇌ formaldehyde [cytosol]

170. Major Facilitator(MFS) TCDB:2.A.1.14.6 (r2137)
   Chloride [extracellular space] ⇌ Chloride [cytosol]

171. 7-Aminoclonazepam transport, reversible, hypothetical reaction (t7ACZP)
   7-Aminoclonazepam [extracellular space] ⇌ 7-Aminoclonazepam [cytosol]

172. 7-Amino Nitrozepam transport, reversible, hypothetical reaction (tANZP)
   7-Amino Nitrozepam [extracellular space] ⇌ 7-Amino Nitrozepam [cytosol]

173. Chloramphenicol transport, reversible, hypothetical reaction (tCAP)
   Chloramphenicol [extracellular space] ⇌ Chloramphenicol [cytosol]

174. Clonazepam transport, reversible, hypothetical reaction (tCZP)
   Clonazepam [extracellular space] ⇌ Clonazepam [cytosol]

175. Nitrosochloramphenicol transport, reversible, hypothetical reaction (tNCAP)
   Nitrosochloramphenicol [extracellular space] ⇌ Nitrosochloramphenicol [cytosol]

176. Nitrazepam transport, reversible, hypothetical reaction (tNZP)
   Nitrazepam, Benzalin, Neozepam [extracellular space] ⇌ Nitrazepam, Benzalin, Neozepam [cytosol]

177. Adenosylcobalamin transport via ABC system (ADOCBLabc)
   Adenosylcobalamin [extracellular space] + ATP [cytosol] + H2O [cytosol] → Adenosylcobalamin [cytosol] + ADP [cytosol] + H+ [cytosol] + phosphate [cytosol]
   Genes: 1158497.3.1645_55.peg or 1158497.3.93_55.peg

178. Release of B12 by SIMPle Diffusion (CBLTDe)
   Adenosylcobalamin [cytosol] → Adenosylcobalamin [extracellular space]

179. Cob(1)alamin transport via ABC system (CBL1abc), EC 3.6.3.33
   ATP [cytosol] + Cob(I)alamin [extracellular space] + H2O [cytosol] → ADP [cytosol] + Cob(I)alamin [cytosol] + H+ [cytosol] + phosphate [cytosol]

180. Cobalamin secretion (CBl1te)
   Cob(I)alamin [cytosol] → Cob(I)alamin [extracellular space]

181. Copper transport via ABC system (Cuabc), EC 3.6.3.4
   ATP [cytosol] + Cu2+ [extracellular space] + H2O [cytosol] → ADP [cytosol] + Cu2+ [cytosol] + H+ [cytosol] + phosphate [cytosol]
   Genes: UEA_RS14230

182. Copper export via ATPase (Cut1), EC 3.6.3, 3.6.3.4
   ATP [cytosol] + Cu2+ [cytosol] + H2O [cytosol] → ADP [cytosol] + Cu2+ [extracellular space] + H+ [cytosol] + phosphate [cytosol]
   Genes: UEA_RS14230

183. H+/K+ Gastric/Non-Gastric P-ATPase And ABC ATPase (HKt), EC 3.6.3.10, 3.6.3.12
   ATP [cytosol] + H2O [cytosol] + potassium [extracellular space] → ADP [cytosol] + H+ [extracellular space] + potassium [cytosol] + phosphate [cytosol]
   Genes: (UEA_RS11880 or UEA_RS15340) or (UEA_RS11885 or UEA_RS15335) or (UEA_RS11875 or UEA_RS15345)

184. potassium transport via uniport reversible (facilitated diffusion) (Kt1r)
   potassium [extracellular space] ⇌ potassium [cytosol]

185. potassium proton antiporter irreversible (Kt3)
   H+ [extracellular space] + potassium [cytosol] → H+ [cytosol] + potassium [extracellular space]
   Genes: UEA_RS06695

186. ammonium transport out via K+ antiport (NH4t4)
   potassium [cytosol] + Ammonium [extracellular space] → potassium [extracellular space] + Ammonium [cytosol]
   Genes: UEA_RS11690

187. magnesium transport via ABC system (MG2abc), EC 3.6.3.2
   ATP [cytosol] + H2O [cytosol] + magnesium [extracellular space] → ADP [cytosol] + H+ [cytosol] + magnesium [cytosol] + phosphate [cytosol]

188. magnesium transport in/out via permease (no H+) (MGt5)
   magnesium [cytosol] ⇌ magnesium [extracellular space]
   Genes: UEA_RS13200 or UEA_RS13350

189. D-ribose transport out via ABC system (RIBABCte)
   ATP [cytosol] + H2O [cytosol] + D-ribose [cytosol] → ADP [cytosol] + H+ [cytosol] + phosphate [cytosol] + D-ribose [extracellular space]
   Genes: UEA_RS16275 and unknown genes

190. D-ribose transport via ABC system (RIBabc), EC 3.6.3.17
   ATP [cytosol] + H2O [cytosol] + D-ribose [extracellular space] → ADP [cytosol] + H+ [cytosol] + phosphate [cytosol] + D-ribose [cytosol]
   Genes: (UEA_RS16275 and unknown genes or UEA_RS16280